Folate biosynthesis in Campylobacter jejuni subsp. jejuni 00-2538
Subsystem of 1380768.3 (emmamglass/PATHGENN), a genome-scale metabolic model of Campylobacter jejuni subsp. jejuni 00-2538. It holds 16 reactions and 15 genes.
The model file names no subsystems; reactions are grouped by the subsystem or pathway that their identifiers have in BiGG, VMH, KEGG or MetaCyc, so a group may be only a fragment of its pathway.
The model names genes by KEGG entries, such as cji:CJSA_0816. These are probably homologs, not this organism's own genes.

- L-Glutamine + Chorismate <-> ADC + L-Glutamate in the cytosol. Aminodeoxychorismate Synthase (EC 2.6.1.85), encoded by cji:CJSA_0816 or cji:CJSA_0815.
- Dihydropteroate + ATP + L-Glutamate -> Dihydrofolate + ADP + Phosphate + H+ in the cytosol. 7,8-dihydrofolate synthetase (EC 6.3.2.12, 6.3.2.17), encoded by cjej:N564_01055.
- ADC -> ABEE + Pyruvate + H+ in the cytosol. Aminodeoxychorismate Lyase (EC 4.1.3.38), encoded by cji:CJSA_0816.
- 2-Amino-4-hydroxy-6-hydroxymethyl-7-8-dihydropteridinediphosphate + ABEE -> PPi + Dihydropteroate in the cytosol. (2-amino-4-hydroxy-7,8-dihydropteridin-6-yl)methyl-diphosphate:4-aminobenzoate 2-amino-4-hydroxydihydropteridine-6-methenyltransferase (EC 2.5.1.15), encoded by cje:Cj0585.
- 6-hydroxymethyl dihydropterin + ABEE <-> H2O + Dihydropteroate in the cytosol. 2-Amino-4-hydroxy-6-hydroxymethyl-7,8-dihydropteridine:4- (EC 2.5.1.15), encoded by cje:Cj0585.
- H2O + GTP -> Formamidopyrimidine nucleoside triphosphate + H+ in the cytosol. Gtp 8,9-Hydrolase (EC 3.5.4.16), encoded by cje:Cj0705 or cje:Cj0194 or wsu:WS2117.
- H2O + Formamidopyrimidine nucleoside triphosphate <-> 2,5-Diaminopyrimidine nucleoside triphosphate + Formate + H+ in the cytosol. Formamidopyrimidine Nucleoside Triphosphate Amidohydrolase (EC 3.5.4.16), encoded by cje:Cj0705 or cje:Cj0194 or wsu:WS2117.
- 2,5-Diaminopyrimidine nucleoside triphosphate <-> 2,5-Diamino-6-(5'-triphosphoryl-3',4'-trihydroxy-2'-oxopentyl)- amino-4-oxopyrimidine in the cytosol. 2,5-Diaminopyrimidine Nucleoside Triphosphate Mutase (EC 3.5.4.16), encoded by cje:Cj0705 or cje:Cj0194 or wsu:WS2117.
- 2,5-Diamino-6-(5'-triphosphoryl-3',4'-trihydroxy-2'-oxopentyl)- amino-4-oxopyrimidine -> H2O + 7,8-Dihydroneopterin 3'-triphosphate in the cytosol. 2-Amino-4-Hydroxy-6-(Erythro-1,2,3-Trihydroxypropyl) Dihydropteridine Triphosphate Hydrolase (EC 3.5.4.16), encoded by cje:Cj0705 or cje:Cj0194 or wsu:WS2117.
- 7,8-Dihydroneopterin 3'-triphosphate + 3 H2O -> Dihydroneopterin + 3 Phosphate + 2 H+ in the cytosol. 2-Amino-4-Hydroxy-6-(Erythro-1,2,3-Trihydroxypropyl) Dihydropteridine Triphosphate Phosphohydrolase (Alkaline Optimum) (EC 3.1.3.1), encoded by llm:llmg_1854.
- Dihydroneopterin <-> Glycolaldehyde + 6-hydroxymethyl dihydropterin in the cytosol. Dihydroneopterin Aldolase (EC 4.1.2.25), encoded by cje:Cj0356c.
- ATP + 6-hydroxymethyl dihydropterin <-> AMP + 2 H+ + 2-Amino-4-hydroxy-6-hydroxymethyl-7-8-dihydropteridinediphosphate in the cytosol. 2-amino-4-hydroxy-6-hydroxymethyldihydropteridine diphosphokinase (EC 2.7.6.3), encoded by cje:Cj0065c or mfv:Mfer_0488.
- 7,8-Dihydroneopterin 3'-triphosphate <-> Triphosphate + 6-Pyruvoyltetrahydropterin in the cytosol. 2-Amino-4-Hydroxy-6-(Erythro-1,2,3-Trihydroxypropyl) Dihydropteridine Triphosphate Lyase (EC 4.2.3.12), encoded by cje:Cj0159c.
- H2O + 7,8-Dihydroneopterin 3'-triphosphate <-> 2-amino-4-oxo-3,4,5,6,7,8-hexahydropteridine-6-carboxylate + H+ + Acetaldehyde + Triphosphate in the cytosol. 7,8-Dihydroneopterin 3'-Triphosphate Acetaldehyde-Lyase (6-Carboxy-5,6,7,8-Tetrahydropterin And Triphosphate-Forming) (EC 4.1.2.50), encoded by cje:Cj0159c.
- H2O + GTP -> 8-amino-2,12,12-trihydroxy-4,4a,5a,6,9,10,11,11a,12,12a-decahydro-[1,3,2]dioxaphosphinino[4',5':5,6]pyrano[3,2-g]pteridine 2-oxide + PPi + H+ in the cytosol. Molybdenum Cofactor Biosynthesis Protein 1 (EC 4.1.99.18), encoded by bgl:bglu_2g06740 or cjn:ICDCCJ07001_158.
- 2-amino-4-oxo-4,7-dihydro-3H-pyrrolo[2,3-d]pyrimidine-5-carboxylate + ATP + NH3 -> 7-Cyano-7-deazaguanine + H2O + ADP + Phosphate + H+ in the cytosol. 7-carboxy-7-carbaguanine:ammonia ligase (ADP-forming) (EC 6.3.4.20), encoded by cjp:A911_00075.

Genes: llm:llmg_1854, cjej:N564_01055, cji:CJSA_0816, cji:CJSA_0815, cje:Cj0705, cje:Cj0194, wsu:WS2117, cje:Cj0585, bgl:bglu_2g06740, cjn:ICDCCJ07001_158, cje:Cj0065c, mfv:Mfer_0488, cje:Cj0356c, cje:Cj0159c, cjp:A911_00075